# Pentose and glucuronate interconversions - Rhodoferax sp. BAB1
KEGG pathway rhob00040
Organism: Rhodoferax sp. BAB1 (Prokaryotes > Bacteria > Betaproteobacteria > Rhodoferax)
Derived from the reference map by orthology, which does not show that the pathway is active here.
Only part of this genome's gene assignments is listed here.
Class: Metabolism > Carbohydrate metabolism

Reactions:
* UDP-glucose <=> UDP-glucuronate. UDP-glucose + H2O + 2 NAD+ <=> UDP-glucuronate + 2 NADH + 2 H+ (R00286, EC 1.1.1.22). Catalysed by UDPglucose 6-dehydrogenase: HTY51_05895.
* D-Glucose 1-phosphate => UDP-glucose. UTP + D-Glucose 1-phosphate <=> Diphosphate + UDP-glucose (R00289, EC 2.7.7.9). Catalysed by UTP--glucose-1-phosphate uridylyltransferase: galU (HTY51_11495).
* 2,5-Dioxopentanoate => 2-Oxoglutarate. 2,5-Dioxopentanoate + NAD+ + H2O <=> 2-Oxoglutarate + NADH + H+ (R11768, EC 1.2.1.-). Catalysed by alpha-ketoglutaric semialdehyde dehydrogenase: HTY51_17300.
* D-Ribulose 5-phosphate <=> D-Xylulose 5-phosphate (R01529, EC 5.1.3.1). Catalysed by ribulose-phosphate 3-epimerase: rpe (HTY51_17925).
